A KEGG organism pathway
Organism: Acinetobacter sp. C26M
The steps and any description are KEGG's general ones. This genome's genes are matched to them by orthology.
Only part of this genome's gene assignments is listed here.

[Genes]
  atpE (NDN11_17315): F-type H+-transporting ATPase subunit c [K02110]
  atpA (NDN11_17300): F-type H+/Na+-transporting ATPase subunit alpha [K02111; EC 7.1.2.2, 7.2.2.1]

This pathway is Photosynthesis - Acinetobacter sp. C26M.
KEGG pathway accz00195
Class: Metabolism > Energy metabolism

[Modules complete in this genome]
  F-type ATPase, prokaryotes and chloroplasts (M00157)
